Cardiolipin Biosynthesis CL(20:2(11Z,14Z)/14:0/16:1(9Z)/18:1(9Z)) (SMP0307185)

Organism: Mus musculus
Category: Metabolite Pathway / Metabolic

Summary
Cardiolipin (CL) is an important component of the inner mitochondrial membrane where it constitutes about 20% of the total lipid composition. It is essential for the optimal function of numerous enzymes that are involved in mitochondrial energy metabolism (Wikipedia). Cardiolipin biosynthesis occurs mainly in the mitochondria, but there also exists an alternative synthesis route for CDP-diacylglycerol that takes place in the endoplasmic reticulum. This second route may supplement this pathway. All membrane-localized enzymes are coloured dark green in the image. First, dihydroxyacetone phosphate (or glycerone phosphate) from glycolysis is used by the cytosolic enzyme glycerol-3-phosphate dehydrogenase [NAD(+)] to synthesize sn-glycerol 3-phosphate. Second, the mitochondrial outer membrane enzyme glycerol-3-phosphate acyltransferase esterifies an acyl-group to the sn-1 position of sn-glycerol 3-phosphate to form 1-acyl-sn-glycerol 3-phosphate (lysophosphatidic acid or LPA). Third, the enzyme 1-acyl-sn-glycerol-3-phosphate acyltransferase converts LPA into phosphatidic acid (PA or 1,2-diacyl-sn-glycerol 3-phosphate) by esterifying an acyl-group to the sn-2 position of the glycerol backbone. PA is then transferred to the inner mitochondrial membrane to continue cardiolipin synthesis. Fourth, magnesium-dependent phosphatidate cytidylyltransferase catalyzes the conversion of PA into CDP-diacylglycerol. Fifth, CDP-diacylglycerol--glycerol-3-phosphate 3-phosphatidyltransferase synthesizes phosphatidylglycerophosphate (PGP). Sixth, phosphatidylglycerophosphatase and protein-tyrosine phosphatase dephosphorylates PGP to form phosphatidylglycerol (PG). Last, cardiolipin synthase catalyzes the synthesis of cardiolipin by transferring a phosphatidyl group from a second CDP-diacylglycerol to PG. It requires a divalent metal cation cofactor.

Reactions among these elements
1. Dihydroxyacetone phosphate + NADH => Glycerol 3-phosphate + NAD; catalyst: Glycerol-3-phosphate dehydrogenase [NAD(+)], cytoplasmic (Gpd1)
2. Eicosadienoyl-CoA + Glycerol 3-phosphate => Coenzyme A + LysoPA(20:2(11Z,14Z)/0:0); catalyst: Glycerol-3-phosphate acyltransferase (Gpam)

Proteins
Glycerol-3-phosphate dehydrogenase [NAD(+)], cytoplasmic (Gpd1, P13707); Glycerol-3-phosphate dehydrogenase [NAD(+)], cytoplasmic (Gpd1, Q5DTS5); 1-Acyl-sn-glycerol-3-phosphate acyltransferase epsilon (Agpat5, Q9D1E8); 1-acyl-sn-glycerol-3-phosphate acyltransferase epsilon (Agpat5, Q8CGN6); Phosphatidate cytidylyltransferase 2 (Cds2, Q99L43); Phosphatidate cytidylyltransferase 2 (Cds2, Q6NSU1); CDP-diacylglycerol--glycerol-3-phosphate 3-phosphatidyltransferase, mitochondrial (Pgs1, Q8BHF7); CDP-diacylglycerol--glycerol-3-phosphate 3-phosphatidyltransferase, mitochondrial (Pgs1, Q8R4R7); Phosphatidylglycerophosphatase and protein-tyrosine phosphatase 1 (Ptpmt1, Q66GT5); Phosphatidylglycerophosphatase and protein-tyrosine phosphatase 1 (Ptpmt1, Q9D622); Glycerol-3-phosphate acyltransferase; Cardiolipin synthase

Genes in the diagram
Gpam, Crls1

Metabolites
CDP-DG(16:1(9Z)/18:1(9Z)); Coenzyme A; Cytidine monophosphate; Cytidine triphosphate; Dihydroxyacetone phosphate; Eicosadienoyl-CoA; Glycerol 3-phosphate; Hydrogen Ion; LysoPA(20:2(11Z,14Z)/0:0); NAD; NADH; PA(20:2(11Z,14Z)/14:0); PG(16:0/16:0); Phosphate; Pyrophosphate; Tetradecanoyl-CoA ; Water

References
PMID 3027100, PMID 3755721, PMID 3015943, PMID 1721057, PMID 16682971, PMID 16141072